SRR9205756.asm1 (Gibbons-Lab/2021_microbiome_course_data): Fructose and mannose metabolism
Organism: an organism or community that the file does not name
8 reactions and 11 genes.
The model file names no subsystems; reactions are grouped by the subsystem or pathway that their identifiers have in BiGG, VMH, KEGG or MetaCyc, so a group may be only a fragment of its pathway.

1. A6PAG
   ATP + D-Galactose => ADP + D-Galactose 6-phosphate + H+  (cytosol)
   Genes: k141_27_29

2. A6PAG2
   ATP + Beta D-Galactose => ADP + D-Galactose 6-phosphate + H+  (cytosol)
   Genes: k141_27_29

3. CD6P
   CTP + D-Fructose 6-phosphate => CDP + D-Fructose 1,6-bisphosphate + H+  (cytosol)
   Genes: k141_33_127

4. D Fructose 1 phosphate D glyceraldehyde 3 phosphate lyase, EC 4.1.2.13
   D-Fructose 1-phosphate <=> Dihydroxyacetone phosphate + D-Glyceraldehyde  (cytosol)
   Genes: k141_108_38

5. ID6P
   D-Fructose 6-phosphate + ITP => D-Fructose 1,6-bisphosphate + H+ + IDP  (cytosol)
   Genes: k141_33_127

6. Mannose 1 phosphate guanylyltransferase, EC 2.7.7.13
   GTP + H+ + D-Mannose 1-phosphate => GDP-D-mannose + Diphosphate  (cytosol)
   Genes: k141_108_95 or k141_4_61 or k141_82_120 or k141_82_153

7. D sorbitol dehydrogenase  D fructose producing, EC 1.1.1.14, 1.1.1.15
   NAD+ + D-Sorbitol => D-Fructose + H+ + NADH  (cytosol)
   Genes: k141_26_99 or k141_3_410 or k141_53_17 or k141_64_8

8. UTP:D-fructose-6-phosphate 1-phosphotransferase EC:2.7.1.11
   D-Fructose 6-phosphate + UTP => D-Fructose 1,6-bisphosphate + H+ + UDP  (cytosol)
   Genes: k141_33_127